Lactobacillus plantarum WJL (Tjmoutinho/Lactobacillus): Alanine, aspartate and glutamate metabolism
Organism: Lactiplantibacillus plantarum WJL
14 reactions and 19 genes.
The model file names no subsystems; reactions are grouped by the subsystem or pathway that their identifiers have in BiGG, VMH, KEGG or MetaCyc, so a group may be only a fragment of its pathway.

1. Succinate-semialdehyde:NADP+ oxidoreductase, EC 1.2.1.16, 1.2.1.79
   H2O + NADP + 4-Oxobutanoate → NADPH + Succinate + 2 H+  (cytosol)
   Genes: 1350466_._4_._peg_._1710

2. N-Acetyl-L-aspartate amidohydrolase, EC 3.5.1.15
   H2O + N-Acetyl-L-aspartate ⇌ Acetate + L-Aspartate  (cytosol)
   Genes: 1350466_._4_._peg_._1303

3. L-aspartate:L-glutamine amido-ligase (AMP-forming), EC 6.3.5.4
   H2O + ATP + L-Aspartate + L-Glutamine → PPi + AMP + L-Glutamate + 2 H+ + L-Asparagine  (cytosol)
   Genes: 1350466_._4_._peg_._3113

4. L-Glutamate:ammonia ligase (ADP-forming), EC 6.3.1.2
   ATP + NH3 + L-Glutamate → ADP + Phosphate + L-Glutamine + H+  (cytosol)
   Genes: 1350466_._4_._peg_._416

5. L-Glutamate:NADP+ oxidoreductase (deaminating), EC 1.4.1.3, 1.4.1.4
   H2O + NADP + L-Glutamate ⇌ NADPH + NH3 + 2-Oxoglutarate + H+  (cytosol)
   Genes: 1350466_._4_._peg_._3384

6. L-Aspartate:2-oxoglutarate aminotransferase, EC 2.6.1.1
   2-Oxoglutarate + L-Aspartate ⇌ L-Glutamate + Oxaloacetate  (cytosol)
   Genes: 1350466_._4_._peg_._1358 or 1350466_._4_._peg_._1359 or 1350466_._4_._peg_._286 or 1350466_._4_._peg_._288 or 1350466_._4_._peg_._3011 or 1350466_._4_._peg_._3490 or 1350466_._4_._peg_._562

7. L-glutamate 1-carboxy-lyase (4-aminobutanoate-forming), EC 4.1.1.15
   L-Glutamate + H+ → CO2 + GABA  (cytosol)
   Genes: 1350466_._4_._peg_._1977

8. L-Asparagine amidohydrolase, EC 3.5.1.1, 3.5.1.38
   H2O + L-Asparagine → NH3 + L-Aspartate  (cytosol)
   Genes: 1350466_._4_._peg_._1403

9. L-Aspartate:ammonia ligase (AMP-forming), EC 6.3.1.1, 6.3.5.4
   ATP + NH3 + L-Aspartate → PPi + AMP + 2 H+ + L-Asparagine  (cytosol)
   Genes: 1350466_._4_._peg_._3092

10. L-Citrulline:L-aspartate ligase (AMP-forming), EC 6.3.4.5
   ATP + L-Aspartate + Citrulline ⇌ PPi + AMP + 2 H+ + L-Argininosuccinate  (cytosol)
   Genes: 1350466_._4_._peg_._2925

11. 2-(Nomega-L-arginino)succinate arginine-lyase (fumarate-forming), EC 4.3.2.1
   L-Argininosuccinate ⇌ L-Arginine + Fumarate  (cytosol)
   Genes: 1350466_._4_._peg_._2926

12. L-Aspartate ammonia-lyase, EC 3.5.1.38, 4.3.1.1
   L-Aspartate ⇌ NH3 + Fumarate  (cytosol)
   Genes: 1350466_._4_._peg_._1484

13. Succinate-semialdehyde:NAD+ oxidoreductase, EC 1.2.1.16, 1.2.1.24
   H2O + NAD + 4-Oxobutanoate → NADH + Succinate + 2 H+  (cytosol)
   Genes: 1350466_._4_._peg_._1710

14. Carbon-dioxide:ammonia ligase (ADP-forming,carbamate-phosphorylating), EC 6.3.4.16, 6.3.4.16-
   H2O + 2 ATP + CO2 + NH3 ⇌ 2 ADP + Phosphate + 3 H+ + Carbamoylphosphate  (cytosol)
   Genes: 1350466_._4_._peg_._2661

Genes: 1350466_._4_._peg_._1710, 1350466_._4_._peg_._3113, 1350466_._4_._peg_._2926, 1350466_._4_._peg_._1303, 1350466_._4_._peg_._3092, 1350466_._4_._peg_._416, 1350466_._4_._peg_._2661, 1350466_._4_._peg_._3384, 1350466_._4_._peg_._1358, 1350466_._4_._peg_._1359, 1350466_._4_._peg_._286, 1350466_._4_._peg_._288, 1350466_._4_._peg_._3011, 1350466_._4_._peg_._3490, 1350466_._4_._peg_._562, 1350466_._4_._peg_._1977, 1350466_._4_._peg_._2925, 1350466_._4_._peg_._1403, 1350466_._4_._peg_._1484